Path2Models BMID000000141618: Lysine degradation
Organism: Nocardioides sp. (strain BAA-499 / JS614)
14 reactions and 50 genes.
The model assigns no subsystems; reactions are grouped by the KEGG pathway of their KEGG reaction, so a group may be only a fragment of its pathway. Arrows are two-way because the pipeline did not curate directions.

- H2O + crotonoyl-CoA(4-) ⇌ (S)-3-hydroxybutanoyl-CoA(4-) in the intracellular. (S)-3-Hydroxybutanoyl-CoA hydro-lyase (EC 4.2.1.-, 4.2.1.116, 4.2.1.17, 4.2.1.55), encoded by Noca_0288 or Noca_0802 or Noca_2127 or Noca_2726 or Noca_2743 or Noca_4139 or Noca_4562 or MetaCyc_GH4V_874_MONOMER or MetaCyc_GH4V_879_MONOMER or MetaCyc_GH4V_2162_MONOMER.
- H(+) + NADH(2-) + acetoacetyl-CoA(4-) ⇌ (S)-3-hydroxybutanoyl-CoA(4-) + NAD(+) in the intracellular. (S)-3-Hydroxybutanoyl-CoA:NAD+ oxidoreductase (EC 1.1.1.157, 1.1.1.211, 1.1.1.35), encoded by Noca_4562 or Noca_1784 or Noca_4074 or Noca_4294.
- H2O + NAD(+) + 4-trimethylammoniobutanal ⇌ 2 H(+) + NADH(2-) + 4-(trimethylammonio)butanoate in the intracellular. 4-Trimethylammoniobutanal:NAD+ 1-oxidoreductase (EC 1.2.1.3, 1.2.1.47), encoded by Noca_0846 or Noca_1053 or Noca_2092 or Noca_2095 or Noca_4004 or Noca_4281.
- H(+) + NADH(2-) + crotonoyl-CoA(4-) ⇌ butanoyl-CoA + NAD(+) in the intracellular. Butanoyl-CoA:(acceptor) 2,3-oxidoreductase (EC 1.3.1.44, 1.3.8.1, 1.3.99.2), encoded by Noca_3506 or Noca_0046 or Noca_0437 or Noca_1832 or Noca_2604 or Noca_4130 or Noca_4554 or MetaCyc_GH4V_1822_MONOMER.
- H(+) + crotonoyl-CoA(4-) + NADPH ⇌ butanoyl-CoA + NADP(+) in the intracellular. butanoyl-CoA:NADP+ 2,3-oxidoreductase (EC 1.3.1.86), encoded by MetaCyc_GH4V_3555_MONOMER.
- H(+) + NADH(2-) + NH4(+) + (5S)-5-amino-3-oxohexanoic acid zwitterion ⇌ (3S,5S)-3,5-diammoniohexanoate + H2O + NAD(+) in the intracellular. L-erythro-3,5-diaminohexanoate:NAD+ oxidoreductase (deaminating) (EC 1.4.1.11, 1.4.1.-), encoded by MetaCyc_GH4V_2706_MONOMER.
- (3S)-3,6-diammoniohexanoate ⇌ (3S,5S)-3,5-diammoniohexanoate in the intracellular. (3S)-3,6-Diaminohexanoate 5,6-aminomutase (EC 5.4.3.3), encoded by Noca_2663 or Noca_2664 or MetaCyc_GH4V_2707_MONOMER or MetaCyc_GH4V_2708_MONOMER.
- H2O + L-saccharopine + NAD(+) ⇌ H(+) + NADH(2-) + allysine zwitterion + L-glutamate in the intracellular. N6-(L-1,3-Dicarboxypropyl)-L-lysine:NAD+ oxidoreductase (EC 1.5.1.9), encoded by MetaCyc_GH4V_798_MONOMER or MetaCyc_GH4V_3266_MONOMER.
- CoA + acetoacetyl-CoA(4-) ⇌ 2 acetyl-CoA(4-) in the intracellular. Acetyl-CoA:acetyl-CoA C-acetyltransferase (EC 2.3.1.16, 2.3.1.9), encoded by Noca_1371 or Noca_1797 or Noca_1828 or Noca_2734 or Noca_2740 or Noca_2764 or Noca_2847 or Noca_4142 or Noca_4563.
- 2 H(+) + 2-oxoadipate(2-) + Enzyme N6-(lipoyl)lysine ⇌ CO(2) + [Dihydrolipoyllysine-residue succinyltransferase] S-glutaryldihydrolipoyllysine in the intracellular. 2-Oxoadipate:lipoamde 2-oxidoreductase(decarboxylating and acceptor-succinylating) (EC 1.2.4.2), encoded by Noca_1737.
- dihydrolipoylprotein + glutaryl-CoA(5-) ⇌ CoA + [Dihydrolipoyllysine-residue succinyltransferase] S-glutaryldihydrolipoyllysine in the intracellular. Glutaryl-CoA:dihydrolipoamide S-succinyltransferase (EC 2.3.1.61), encoded by Noca_2303.
- CO(2) + crotonoyl-CoA(4-) + a reduced electron-transfer flavoprotein ⇌ Electron-transferring flavoprotein + glutaryl-CoA(5-) in the intracellular. Glutaryl-CoA:(acceptor) 2,3-oxidoreductase (decarboxylating) (EC 1.3.8.6, 1.3.99.7), encoded by Noca_4292.
- L-lysinium(1+) ⇌ (3S)-3,6-diammoniohexanoate in the intracellular. L-Lysine 2,3-aminomutase (EC 5.4.3.2), encoded by Noca_2661 or MetaCyc_GH4V_2705_MONOMER.
- NH4(+) + crotonoyl-CoA(4-) ⇌ L-3-aminobutanoyl-CoA(3-) in the intracellular. L-3-Aminobutyryl-CoA ammonia-lyase (EC 4.3.1.14), encoded by MetaCyc_GH4V_2709_MONOMER.

Genes: Noca_4562, Noca_1784, Noca_4074, Noca_4294, Noca_0288, Noca_0802, Noca_2127, Noca_2726, Noca_2743, Noca_4139, MetaCyc_GH4V_874_MONOMER, MetaCyc_GH4V_879_MONOMER, MetaCyc_GH4V_2162_MONOMER, Noca_1371, Noca_1797, Noca_1828, Noca_2734, Noca_2740, Noca_2764, Noca_2847, Noca_4142, Noca_4563, Noca_1737, Noca_4292, Noca_2661, MetaCyc_GH4V_2705_MONOMER, Noca_2663, Noca_2664, MetaCyc_GH4V_2707_MONOMER, MetaCyc_GH4V_2708_MONOMER, Noca_0846, Noca_1053, Noca_2092, Noca_2095, Noca_4004, Noca_4281, Noca_2303, Noca_3506, Noca_0046, Noca_0437, Noca_1832, Noca_2604, Noca_4130, Noca_4554, MetaCyc_GH4V_1822_MONOMER, MetaCyc_GH4V_2706_MONOMER, MetaCyc_GH4V_3555_MONOMER, MetaCyc_GH4V_798_MONOMER, MetaCyc_GH4V_3266_MONOMER, MetaCyc_GH4V_2709_MONOMER